One subsystem of 29466.62 (emmamglass/PATHGENN), a genome-scale metabolic model of Veillonella parvula: 4 reactions and 1 gene.
The model file names no subsystems; reactions are grouped by the subsystem or pathway that their identifiers have in BiGG, VMH, KEGG or MetaCyc, so a group may be only a fragment of its pathway.
Gene identifiers with a prefix, such as dia:Dtpsy_1592, appear to be sequence matches in KEGG and can belong to other species.

1. 1,3,4,6-Tetrachloro-1,4-cyclohexadiene chlorohydrolase, EC 3.8.1.5
   1,3,4,6-Tetrachloro-1,4-cyclohexadiene + H2O <=> H+ + Cl- + 2,4,5-Trichloro-2,5-cyclohexadiene-1-ol  (cytosol)
   Genes: dia:Dtpsy_1592

2. LINB2-RXN, EC 3.8.1.5
   2,4,5-Trichloro-2,5-cyclohexadiene-1-ol + H2O <=> Cl- + 2,5-Dichloro-2,5-cyclohexadiene-1,4-diol + H+  (cytosol)
   Genes: dia:Dtpsy_1592

3. beta-hexachlorocyclohexane halidohydrolase, EC 3.8.1.5
   beta-BHC + H2O <=> beta-2,3,4,5,6-Pentachlorocyclohexanol + H+ + Cl-  (cytosol)
   Genes: dia:Dtpsy_1592

4. beta-2,3,4,5,6-Pentachlorocyclohexanol halidohydrolase, EC 3.8.1.5
   H2O + beta-2,3,4,5,6-Pentachlorocyclohexanol <=> beta-2,3,5,6-Tetrachloro-1,4-cyclohexanediol + H+ + Cl-  (cytosol)
   Genes: dia:Dtpsy_1592

Subsystem: Chlorocyclohexane and chlorobenzene degradation